Ubiquinone and other terpenoid-quinone biosynthesis in Gardnerella vaginalis JCP8066
Subsystem of 1261064.4 (emmamglass/Gardnerella_Pangenome), a genome-scale metabolic model of Gardnerella vaginalis JCP8066. It holds 7 reactions and 4 genes.
The model file names no subsystems; reactions are grouped by the subsystem or pathway that their identifiers have in BiGG, VMH, KEGG or MetaCyc, so a group may be only a fragment of its pathway.
The model names genes by KEGG entries, such as gvg:HMPREF0421_21299. These are probably homologs, not this organism's own genes.

- 2-Oxoglutarate + L-Tyrosine <=> p-hydroxyphenylpyruvate + L-Glutamate in the cytosol. Tyrosine Transaminase (EC 2.6.1.1, 2.6.1.5, 2.6.1.57), encoded by gvg:HMPREF0421_21299 or gvg:HMPREF0421_20325.
- 2-Polyprenyl-6-methoxy-1,4-benzoquinone + S-Adenosyl-L-methionine <=> 2-Polyprenyl-3-methyl-6-methoxy-1,4-benzoquinone + S-Adenosyl-homocysteine + H+ in the cytosol. R08774 (EC 2.1.1.201), encoded by limn:HKT17_03515.
- 2dmmq7 + S-Adenosyl-L-methionine <=> mql7 + S-Adenosyl-homocysteine + H+ in the cytosol. S-Adenosyl-L-Methione:Demethylmenaquinone Methyltransferase (EC 2.1.1.163), encoded by limn:HKT17_03515.
- Demethylmenaquinol + S-Adenosyl-L-methionine <=> Menaquinol + S-Adenosyl-homocysteine + H+ in the cytosol. S-adenosyl-L-methione:demethylmenaquinol methyltransferase (EC 2.1.1.163), encoded by limn:HKT17_03515.
- 2-Octaprenyl-6-methoxy-1,4-benzoquinone + S-Adenosyl-L-methionine => 2-Octaprenyl-3-methyl-6-methoxy-1,4-benzoquinone + S-Adenosyl-homocysteine + H+ in the cytosol. rxn03397_c (EC 2.1.1.201), encoded by limn:HKT17_03515.
- 1-4-Dihydroxy-2-naphthoate + Phytyl diphosphate => Demethylphylloquinone + CO2 + PPi + 2 H+ in the cytosol. rxn04673 (EC 2.5.1.-), encoded by gvh:HMPREF9231_0993.
- Demethylphylloquinone + S-Adenosyl-L-methionine => Vitamin K1 + S-Adenosyl-homocysteine + H+ in the cytosol. rxn04674 (EC 2.1.1.163), encoded by limn:HKT17_03515.